A KEGG organism pathway
Organism: Escherichia coli O157:H7 EDL933 (EHEC) (Prokaryotes > Bacteria > Enterobacteria > Escherichia)
Derived from the reference map by orthology, which does not show that the pathway is active here.

Reaction sequence 1
Step 1: Pyruvate + Thiamin diphosphate => 2-(alpha-Hydroxyethyl)thiamine diphosphate. Pyruvate + Thiamin diphosphate <=> 2-(alpha-Hydroxyethyl)thiamine diphosphate + CO2 (R00014, EC 1.2.4.1). Catalysed by pyruvate dehydrogenase E1 component: aceE (Z0124).
Step 2: 2-(alpha-Hydroxyethyl)thiamine diphosphate + Enzyme N6-(lipoyl)lysine <=> [Dihydrolipoyllysine-residue acetyltransferase] S-acetyldihydrolipoyllysine + Thiamin diphosphate (R03270, EC 1.2.4.1). Catalysed by pyruvate dehydrogenase E1 component: aceE.
Step 3: [Dihydrolipoyllysine-residue acetyltransferase] S-acetyldihydrolipoyllysine => Acetyl-CoA + Enzyme N6-(dihydrolipoyl)lysine. Acetyl-CoA + Enzyme N6-(dihydrolipoyl)lysine <=> CoA + [Dihydrolipoyllysine-residue acetyltransferase] S-acetyldihydrolipoyllysine (R02569, EC 2.3.1.12). Catalysed by pyruvate dehydrogenase E2 component (dihydrolipoyllysine-residue acetyltransferase): aceF (Z0125).
  Alternative to steps 1-3: Pyruvate => Acetyl-CoA. Pyruvate + CoA + NAD+ <=> Acetyl-CoA + CO2 + NADH + H+ (R00209, EC 1.2.1.104). Catalysed by pyruvate dehydrogenase E1 component: aceE; dihydrolipoyl dehydrogenase: lpdA (Z0126); pyruvate dehydrogenase E2 component (dihydrolipoyllysine-residue acetyltransferase): aceF. Alternatively: 2 Reduced ferredoxin + Acetyl-CoA + CO2 + 2 H+ <=> 2 Oxidized ferredoxin + Pyruvate + CoA (R01196, EC 1.2.7.1). Catalysed by pyruvate-ferredoxin/flavodoxin oxidoreductase: ydbK (Z2332). Alternatively: Pyruvate + CoA + Oxidized flavodoxin <=> Acetyl-CoA + CO2 + Reduced flavodoxin (R10866, EC 1.2.8.1). Catalysed by pyruvate-ferredoxin/flavodoxin oxidoreductase: ydbK.
Step 4: Enzyme N6-(dihydrolipoyl)lysine <=> Enzyme N6-(lipoyl)lysine. Enzyme N6-(dihydrolipoyl)lysine + NAD+ <=> Enzyme N6-(lipoyl)lysine + NADH + H+ (R07618, EC 1.8.1.4). Catalysed by dihydrolipoyl dehydrogenase: lpdA.

Reaction sequence 2
Step 1: Octanoyl-[acp] => [Lipoyl-carrier protein E2]-N6-octanoyl-L-lysine. Octanoyl-[acp] + Lipoyl-carrier protein E2 <=> [Lipoyl-carrier protein E2]-N6-octanoyl-L-lysine + Acyl-carrier protein (R12427, EC 2.3.1.181). Catalysed by lipoyl(octanoyl) transferase: lipB (Z0775).
Step 2: [Lipoyl-carrier protein E2]-N6-octanoyl-L-lysine => Enzyme N6-(dihydrolipoyl)lysine. [Lipoyl-carrier protein E2]-N6-octanoyl-L-lysine + [Fe-S] cluster scaffold protein carrying a [4Fe-4S]2+ cluster + 2 S-Adenosyl-L-methionine + 2 Reduced [2Fe-2S] ferredoxin + 8 H+ <=> Enzyme N6-(dihydrolipoyl)lysine + [Fe-S] cluster scaffold protein + 2 Hydrogen sulfide + 4 Fe2+ + 2 L-Methionine + 2 5'-Deoxyadenosine + 2 Oxidized [2Fe-2S] ferredoxin (R12423, EC 2.8.1.8). Catalysed by lipoyl synthase: lipA (Z0773).
Step 3: From the substrate of step 1: Octanoyl-[acp] => [Glycine cleavage system H]-N6-octanoyl-L-lysine. Octanoyl-[acp] + Glycine cleavage system H <=> [Glycine cleavage system H]-N6-octanoyl-L-lysine + Acyl-carrier protein (R12428, EC 2.3.1.181). Catalysed by lipoyl(octanoyl) transferase: lipB.
Step 4: [Glycine cleavage system H]-N6-octanoyl-L-lysine => Dihydrolipoylprotein. [Glycine cleavage system H]-N6-octanoyl-L-lysine + [Fe-S] cluster scaffold protein carrying a [4Fe-4S]2+ cluster + 2 S-Adenosyl-L-methionine + 2 Reduced [2Fe-2S] ferredoxin + 8 H+ <=> Dihydrolipoylprotein + [Fe-S] cluster scaffold protein + 2 Hydrogen sulfide + 4 Fe2+ + 2 L-Methionine + 2 5'-Deoxyadenosine + 2 Oxidized [2Fe-2S] ferredoxin (R12424, EC 2.8.1.8). Catalysed by lipoyl synthase: lipA.

Reaction sequence 3
Step 1: Glycine + Lipoylprotein <=> [Protein]-S8-aminomethyldihydrolipoyllysine + CO2 (R03425, EC 1.4.4.2). Catalysed by glycine cleavage system P protein (glycine dehydrogenase): gcvP (Z4240).
Step 2: [Protein]-S8-aminomethyldihydrolipoyllysine + Tetrahydrofolate <=> Dihydrolipoylprotein + 5,10-Methylenetetrahydrofolate + Ammonia (R04125, EC 2.1.2.10). Catalysed by glycine cleavage system T protein (aminomethyltransferase): gcvT (Z4242).
Step 3: Dihydrolipoylprotein <=> Lipoylprotein. Dihydrolipoylprotein + NAD+ <=> Lipoylprotein + NADH + H+ (R03815, EC 1.8.1.4). Catalysed by dihydrolipoyl dehydrogenase: lpdA.
Step 4: From the substrate of step 2: Glycine + Tetrahydrofolate => Ammonia + 5,10-Methylenetetrahydrofolate. Glycine + Tetrahydrofolate + NAD+ <=> 5,10-Methylenetetrahydrofolate + Ammonia + CO2 + NADH + H+ (R01221, EC 1.4.1.27). Catalysed by glycine cleavage system P protein (glycine dehydrogenase): gcvP; dihydrolipoyl dehydrogenase: lpdA; glycine cleavage system T protein (aminomethyltransferase): gcvT; glycine cleavage system H protein: gcvH (Z4241).

Further reactions
  2-Oxoglutarate + Thiamin diphosphate => 3-Carboxy-1-hydroxypropyl-ThPP. 2-Oxoglutarate + Thiamin diphosphate <=> 3-Carboxy-1-hydroxypropyl-ThPP + CO2 (R00621, EC 1.2.4.2). Catalysed by 2-oxoglutarate dehydrogenase E1 component: sucA (Z0880).
  3-Carboxy-1-hydroxypropyl-ThPP + Enzyme N6-(lipoyl)lysine <=> [Dihydrolipoyllysine-residue succinyltransferase] S-succinyldihydrolipoyllysine + Thiamin diphosphate (R03316, EC 1.2.4.2). Catalysed by 2-oxoglutarate dehydrogenase E1 component: sucA.
  [Dihydrolipoyllysine-residue succinyltransferase] S-glutaryldihydrolipoyllysine => Enzyme N6-(dihydrolipoyl)lysine + Glutaryl-CoA. Glutaryl-CoA + Enzyme N6-(dihydrolipoyl)lysine <=> CoA + [Dihydrolipoyllysine-residue succinyltransferase] S-glutaryldihydrolipoyllysine (R02571, EC 2.3.1.61). Catalysed by 2-oxoglutarate dehydrogenase E2 component (dihydrolipoamide succinyltransferase): sucB (Z0881).
  [Dihydrolipoyllysine-residue succinyltransferase] S-succinyldihydrolipoyllysine => Succinyl-CoA + Enzyme N6-(dihydrolipoyl)lysine. Succinyl-CoA + Enzyme N6-(dihydrolipoyl)lysine <=> CoA + [Dihydrolipoyllysine-residue succinyltransferase] S-succinyldihydrolipoyllysine (R02570, EC 2.3.1.61). Catalysed by 2-oxoglutarate dehydrogenase E2 component (dihydrolipoamide succinyltransferase): sucB.
  (R)-Lipoate => Lipoyl-AMP. ATP + (R)-Lipoate <=> Diphosphate + Lipoyl-AMP (R07770, EC 6.3.1.20). Catalysed by lipoate---protein ligase: Z5988.
  Octanoic acid => [Lipoyl-carrier protein E2]-N6-octanoyl-L-lysine. ATP + Octanoic acid + Lipoyl-carrier protein E2 <=> [Lipoyl-carrier protein E2]-N6-octanoyl-L-lysine + AMP + Diphosphate (R12429, EC 6.3.1.20). Catalysed by lipoate---protein ligase: Z5988.
  (R)-Lipoate => Lipoylprotein. ATP + (R)-Lipoate + Glycine cleavage system H <=> Lipoylprotein + AMP + Diphosphate (R12433, EC 6.3.1.20). Catalysed by lipoate---protein ligase: Z5988.
  Dihydrolipoate => Dihydrolipoyl-AMP. ATP + Dihydrolipoate <=> Dihydrolipoyl-AMP + Diphosphate (R12434). Catalysed by lipoate---protein ligase: Z5988.
  (R)-Lipoate => Enzyme N6-(lipoyl)lysine. ATP + (R)-Lipoate + Lipoyl-carrier protein E2 <=> Enzyme N6-(lipoyl)lysine + AMP + Diphosphate (R12449, EC 6.3.1.20). Catalysed by lipoate---protein ligase: Z5988.

Name of this pathway: Lipoic acid metabolism - Escherichia coli O157:H7 EDL933 (EHEC)
KEGG pathway ece00785
Class: Metabolism > Metabolism of cofactors and vitamins

Modules complete in this genome
  Glycine cleavage system (M00621)
  Pyruvate oxidation, pyruvate => acetyl-CoA (M00307)
  Lipoic acid biosynthesis, plants and bacteria, octanoyl-ACP => dihydrolipoyl-E2/H (M00881)
